AGORA2 Escherichia coli KTE71: Others
Organism: Escherichia coli KTE71
5 reactions and 7 genes.

1. Carnityl-CoA dehydratse, EC 4.2.1.149
   L-Carnitinyl-CoA <=> crotonobetainyl-CoA + Water  (cytosol)
   Genes: A1UE_RS21330 or WP_001340921.1

2. 2,3-dihydroxybenzoate adenylate synthase, EC 2.7.7.58
   2,3-Dihydroxybenzoate + ATP + proton => (2,3-Dihydroxybenzoyl)adenylate + Diphosphate  (cytosol)
   Genes: A1UE_RS18785

3. NADPH protein-disulfide oxidoreductase
   Nicotinamide adenine dinucleotide phosphate + Protein dithiol <=> proton + Nicotinamide adenine dinucleotide phosphate - reduced + Protein disulfide  (cytosol)
   Genes: A1UE_RS22490

4. triphosphoribosyl-dephospho-CoA synthase
   ATP + Dephospho-CoA + proton <=> Adenine + 2-(5-triphosphoribosyl)-3-dephospho-CoA  (cytosol)
   Genes: WP_001295473.1 or A1UE_RS07780

5. Peptide-methionine thioredoxin-disulfide S-oxidoreductase
   Water + Peptide-L-methionine + Oxidized thioredoxin <=> Peptide-L-methionine (R)-S-oxide + Reduced thioredoxin  (cytosol)
   Genes: A1UE_RS11590